Nucleic acid degradation in Homo sapiens
Subsystem of starting_model (opencobra/cobratoolbox), a genome-scale metabolic model of Homo sapiens. It holds 9 reactions and 1 gene.

1. 3'-nucleotidase (AMP), lysosome (3NTD7l), EC 3.1.3.6
   3'-AMP + H2O → Adenosine + phosphate  (lysosome)
   Genes: ACP2

2. 5'-nucleotidase (UMP), lysosome (NTD2l), EC 3.1.3.5
   H2O + UMP → phosphate + Uridine  (lysosome)
   Genes: ACP2

3. 5'-nucleotidase (dCMP), lysosomal (NTD3l), EC 3.1.3.5, 3.1.3.89
   H2O + dCMP → phosphate + Deoxycytidine  (lysosome)
   Genes: ACP2

4. 5'-nucleotidase (CMP), lysosome (NTD4l), EC 3.1.3.5, 3.1.3.91
   H2O + CMP → phosphate + Cytidine  (lysosome)
   Genes: ACP2

5. 5'-nucleotidase (dTMP), lysosomal (NTD5l), EC 3.1.3.35, 3.1.3.5, 3.1.3.89
   H2O + dTMP → phosphate + Thymidine  (lysosome)
   Genes: ACP2

6. 5'-nucleotidase (dAMP), lysosome (NTD6l), EC 3.1.3.5, 3.1.3.89
   H2O + dAMP → phosphate + 2-deoxyadenosine  (lysosome)
   Genes: ACP2

7. 5'-nucleotidase (AMP), lysosome (NTD7l), EC 3.1.3.5
   H2O + AMP → Adenosine + phosphate  (lysosome)
   Genes: ACP2

8. 5'-nucleotidase (dGMP), lysosomal (NTD8l), EC 3.1.3.5, 3.1.3.89
   H2O + dGMP → phosphate + Deoxyguanosine  (lysosome)
   Genes: ACP2

9. 5'-nucleotidase (GMP), lysosome (NTD9l), EC 3.1.3.5
   H2O + GMP → phosphate + Guanosine  (lysosome)
   Genes: ACP2